EMBL GEMs Roseomonas cervicalis ATCC 49957: Purine and Pyrimidine Biosynthesis
Organism: Roseomonas cervicalis ATCC 49957
20 reactions and 22 genes.
The model file names no subsystems; reactions are grouped by the subsystem or pathway that their identifiers have in BiGG, VMH, KEGG or MetaCyc, so a group may be only a fragment of its pathway.

reaction | equation | compartment | EC | gene rule | PMID
Adenylosuccinate synthase | L-Aspartate + GTP + IMP -> N6-(1,2-Dicarboxyethyl)-AMP + GDP + 2 H+ + Phosphate | cytosol | 6.3.4.4 | WP_007002834.1 | -
Adenylsuccinate lyase | N6-(1,2-Dicarboxyethyl)-AMP <-> AMP + Fumarate | cytosol | 4.3.2.2 | WP_007003084.1 | -
Adenylosuccinate lyase | (S)-2-[5-Amino-1-(5-phospho-D-ribosyl)imidazole-4-carboxamido]succinate <-> 5-Amino-1-(5-Phospho-D-ribosyl)imidazole-4-carboxamide + Fumarate | cytosol | 4.3.2.2 | WP_007003084.1 | -
Phosphoribosylaminoimidazolecarboxamide formyltransferase | 10-Formyltetrahydrofolate + 5-Amino-1-(5-Phospho-D-ribosyl)imidazole-4-carboxamide <-> 5-Formamido-1-(5-phospho-D-ribosyl)imidazole-4-carboxamide + 5,6,7,8-Tetrahydrofolate | cytosol | 2.1.2.3 | WP_007004264.1 | -
IMP cyclohydrolase | H2O + IMP <-> 5-Formamido-1-(5-phospho-D-ribosyl)imidazole-4-carboxamide | cytosol | 3.5.4.10 | WP_007004264.1 | -
Phosphoribosylglycinamide formyltransferase | 10-Formyltetrahydrofolate + N1-(5-Phospho-D-ribosyl)glycinamide <-> N2-Formyl-N1-(5-phospho-D-ribosyl)glycinamide + H+ + 5,6,7,8-Tetrahydrofolate | cytosol | 2.1.2.2 | WP_040611947.1 | -
Phosphoribosylformylglycinamidine synthase | ATP + N2-Formyl-N1-(5-phospho-D-ribosyl)glycinamide + L-Glutamine + H2O -> ADP + 2-(Formamido)-N1-(5-phospho-D-ribosyl)acetamidine + L-Glutamate + H+ + Phosphate | cytosol | 6.3.5.3 | WP_007003688.1 or WP_051014718.1 | -
Phosphoribosylaminoimidazole synthase | ATP + 2-(Formamido)-N1-(5-phospho-D-ribosyl)acetamidine -> ADP + 5-amino-1-(5-phospho-D-ribosyl)imidazole + 2 H+ + Phosphate | cytosol | 6.3.3.1 | WP_007003061.1 | -
Fumarate dependent DHORD | (S)-Dihydroorotate + Fumarate -> Orotate + Succinate | cytosol | 1.3.98.1 | - | -
Orotate phosphoribosyltransferase | Orotidine 5'-phosphate + Diphosphate <-> Orotate + 5-Phospho-alpha-D-ribose 1-diphosphate | cytosol | 2.4.2.10 | WP_007002926.1 | -
Glutamine phosphoribosyldiphosphate amidotransferase | L-Glutamine + H2O + 5-Phospho-alpha-D-ribose 1-diphosphate -> L-Glutamate + Diphosphate + 5-Phospho-beta-D-ribosylamine | cytosol | 2.4.2.14 | WP_007003575.1 or WP_007004850.1 | -
Phosphoribosylglycinamide synthase | ATP + Glycine + 5-Phospho-beta-D-ribosylamine <-> ADP + N1-(5-Phospho-D-ribosyl)glycinamide + H+ + Phosphate | cytosol | 6.3.4.13 | WP_007003910.1 | -
Aspartate carbamoyltransferase | L-Aspartate + Carbamoyl phosphate -> N-Carbamoyl-L-aspartate + H+ + Phosphate | cytosol | 2.1.3.2 | WP_007002292.1 | -
Dihydroorotase | (S)-Dihydroorotate + H2O <-> N-Carbamoyl-L-aspartate + H+ | cytosol | 3.5.2.3 | WP_007003571.1 or WP_040612166.1 | -
CTP synthase (glutamine) | ATP + L-Glutamine + H2O + UTP -> ADP + CTP + L-Glutamate + 2 H+ + Phosphate | cytosol | 6.3.4.2 | WP_007006111.1 | -
IMP dehydrogenase | H2O + IMP + NAD+ -> H+ + NADH + Xanthosine 5'-phosphate | cytosol | 1.1.1.205 | WP_007005523.1 or WP_085980167.1 | -
GMP synthase | ATP + Ammonium + Xanthosine 5'-phosphate -> AMP + GMP + 2 H+ + Diphosphate | cytosol | 6.3.5.2 | WP_007003204.1 or WP_007004841.1 | -
GMP synthase | ATP + L-Glutamine + H2O + Xanthosine 5'-phosphate -> AMP + L-Glutamate + GMP + 2 H+ + Diphosphate | cytosol | 6.3.5.2 | WP_007003204.1 or WP_007004841.1 | -
Orotidine-5'-phosphate decarboxylase | H+ + Orotidine 5'-phosphate -> CO2 + UMP | cytosol | 4.1.1.23 | WP_007004826.1 | -
Phosphoribosylaminoimidazolesuccinocarboxamide synthase | 5-amino-1-(5-phospho-D-ribosyl)imidazole-4-carboxylate + L-Aspartate + ATP -> (S)-2-[5-Amino-1-(5-phospho-D-ribosyl)imidazole-4-carboxamido]succinate + ADP + H+ + Phosphate | cytosol | 6.3.2.6 | WP_007004183.1 or WP_040612577.1 | -